One subsystem of 119602.564 (emmamglass/Bacterial_Pathogens_GENRE_Database), a genome-scale metabolic model of Streptococcus dysgalactiae subsp. equisimilis: 7 reactions and 11 genes.
The model file names no subsystems; reactions are grouped by the subsystem or pathway that their identifiers have in BiGG, VMH, KEGG or MetaCyc, so a group may be only a fragment of its pathway.
Gene identifiers with a prefix, such as sdg:SDE12394_07910, appear to be sequence matches in KEGG and can belong to other species.

1. Hexokinase, EC 2.7.1.1, 2.7.1.2
   ATP + D-Glucose ⇌ ADP + H+ + D-glucose-6-phosphate  (cytosol)
   Genes: sdg:SDE12394_07910 or ljo:LJ_0195 or fmo:C4N19_01680 or pnr:AT302_01195 or myl:C3E77_01360

2. Dttp:Alpha-D-Glucose-1-Phosphate Thymidylyltransferase, EC 2.7.7.24
   Glucose-1-phosphate + TTP ⇌ PPi + dTDPglucose  (cytosol)
   Genes: sds:SDEG_1271

3. Dtdp-Glucose 4,6-Dehydratase, EC 4.2.1.46
   dTDPglucose → H2O + dTDP-4-oxo-6-deoxy-D-glucose  (cytosol)
   Genes: sdg:SDE12394_06670

4. dTDP-4-dehydro-6-deoxy-D-glucose 3,5-epimerase, EC 5.1.3.13
   dTDP-4-oxo-6-deoxy-D-glucose ⇌ dTDP-4-oxo-L-rhamnose  (cytosol)
   Genes: spy:SPy_0935

5. Dtdp-4-Dehydrorhamnose Reductase, EC 1.1.1.133
   NADPH + H+ + dTDP-4-oxo-L-rhamnose ⇌ dTDP-rhamnose + NADP  (cytosol)
   Genes: sds:SDEG_0750

6. Myo-Inositol-1(Or 4)-Monophosphatase, EC 3.1.3.25
   Inositol 3-phosphate + H2O → Phosphate + L-Inositol  (cytosol)
   Genes: sda:GGS_1022

7. myo-Inositol:NAD+ 2-oxidoreductase, EC 1.1.1.18
   L-Inositol + NAD ⇌ 2-Inosose + NADH + H+  (cytosol)
   Genes: mauu:NCTC10437_03750

Subsystem: Streptomycin biosynthesis